AGORA2 Streptococcus oralis SK304: Drug metabolism
Organism: Streptococcus oralis SK304
5 reactions and 3 genes.

reaction | equation | compartment | EC | gene rule | PMID
Chloramphenicol Microbiota nitroreduction | Chloramphenicol + H+ + NADPH <-> H2O + NADP+ + Nitrosochloramphenicol | cytosol | - | 1161421.3.269.peg | -
Clonazepam Microbiota nitroreduction | Clonazepam + 3 H+ + 3 NADPH <-> 7-Aminoclonazepam + 2 H2O + 3 NADP+ | cytosol | - | 1161421.3.269.peg | -
Cytidine Deaminase (Gemcitabine) | Gemcitabine + H2O + H+ -> 2,2-Difluorodeoxyuridine + Ammonium | cytosol | - | 1161421.3.1169.peg | -
B-Galactosidase (Lactulose), Extracellular | H2O + Lactulose -> D-Fructose + D-Galactose | extracellular space | - | 1161421.3.1005_8.peg | -
Nitrazepam Microbiota nitroreduction | 3 H+ + 3 NADPH + Nitrazepam, Benzalin, Neozepam <-> 7-Amino Nitrozepam + 2 H2O + 3 NADP+ | cytosol | - | 1161421.3.269.peg | -